AGORA2 Escherichia coli str clone D i14: Glycerophospholipid metabolism (part 2 of 2)
Organism: Escherichia coli str clone D i14
190 reactions and 29 genes.

reaction | equation | compartment | EC | gene rule | PMID
anteisoheptadecanoyl-CDPdiacylglycerolsn-glycerol-3-phosphate 3-phosphatidyltransferase | CDP-1,2-dianteisoheptadecanoylglycerol (14-methyl-hexadecanoyl, anteiso-C17) + Glycerol 3-phosphate -> CMP + H+ + Phosphatidylglycerophosphate (14-methyl-hexadecanoyl, anteiso-C17) | cytosol | 2.7.8.5 | I14_RS08260 or I14_RS10665 | -
anteisoheptadecanoyl-Phosphatidylglycerophosphate phosphohydrolase | H2O + Phosphatidylglycerophosphate (14-methyl-hexadecanoyl, anteiso-C17) -> Phosphatidylglycerol (14-methyl-hexadecanoyl, anteiso-C17) + phosphate | cytosol | 3.1.3.27 | I14_RS02470 or I14_RS07830 | -
anteisoheptadecanoyl-CDPdiacylglycerol-serine O-phosphatidyltransferase | CDP-1,2-dianteisoheptadecanoylglycerol (14-methyl-hexadecanoyl, anteiso-C17) + L-serine -> CMP + H+ + Phosphatidylserine (14-methyl-hexadecanoyl, anteiso-C17) | cytosol | 2.7.8.8 | I14_RS14380 | -
anteisoheptadecanoyl-phosphatidylserine decarboxylase | H+ + Phosphatidylserine (14-methyl-hexadecanoyl, anteiso-C17) -> CO2 + Phosphatidylethanolamine (14-methyl-hexadecanoyl, anteiso-C17) | cytosol | 4.1.1.65 | I14_RS23415 | -
isotetradecanoyl-glycerol-3-phosphate O-acyltransferase | Glycerol 3-phosphate + H+ + fa1coa,Iso-C14:0 CoA Isotetradecanoyl-CoA -> 1-isotetradecanoyl-sn-glycerol 3-phosphate (12-methyl-tridecanoyl, iso-C14) + CoA | cytosol | 2.3.1.15 | I14_RS22685 or (I14_RS06145 and I14_RS17325) | -
isotetradecanoyl-1-acylglycerol-3-phosphate O-acyltransferase | 1-isotetradecanoyl-sn-glycerol 3-phosphate (12-methyl-tridecanoyl, iso-C14) + fa1coa,Iso-C14:0 CoA Isotetradecanoyl-CoA -> CoA + H+ + 1,2-diisotetradecanoyl-sn-glycerol 3-phosphate (12-methyl-tridecanoyl, iso-C14) | cytosol | 2.3.1.51 | I14_RS17060 | -
isotetradecanoyl-phosphatidate cytidylyltransferase | CTP + H+ + 1,2-diisotetradecanoyl-sn-glycerol 3-phosphate (12-methyl-tridecanoyl, iso-C14) -> CDP-1,2-diisotetradecanoylglycerol (12-methyl-tridecanoyl, iso-C14) + Diphosphate | cytosol | 2.7.7.41 | I14_RS08265 or I14_RS00945 | -
isotetradecanoyl-CDPdiacylglycerolsn-glycerol-3-phosphate 3-phosphatidyltransferase | CDP-1,2-diisotetradecanoylglycerol (12-methyl-tridecanoyl, iso-C14) + Glycerol 3-phosphate -> CMP + H+ + Phosphatidylglycerophosphate (12-methyltridecanoyl, iso-C14) | cytosol | 2.7.8.5 | I14_RS08260 or I14_RS10665 | -
isotetradecanoyl-Phosphatidylglycerophosphate phosphohydrolase | H2O + Phosphatidylglycerophosphate (12-methyltridecanoyl, iso-C14) -> Phosphatidylglycerol (12-methyltridecanoyl, iso-C14) + phosphate | cytosol | 3.1.3.27 | I14_RS02470 or I14_RS07830 | -
isotetradecanoyl-CDPdiacylglycerol-serine O-phosphatidyltransferase | CDP-1,2-diisotetradecanoylglycerol (12-methyl-tridecanoyl, iso-C14) + L-serine -> CMP + H+ + Phosphatidylserine (12-methyl-tridecanoyl, iso-C14) | cytosol | 2.7.8.8 | I14_RS14380 | -
isotetradecanoyl-phosphatidylserine decarboxylase | H+ + Phosphatidylserine (12-methyl-tridecanoyl, iso-C14) -> CO2 + Phosphatidylethanolamine (12-methyl-tridecanoyl, iso-C14) | cytosol | 4.1.1.65 | I14_RS23415 | -
isopentadecanoyl-glycerol-3-phosphate O-acyltransferase | Glycerol 3-phosphate + H+ + fa3coa,Iso-C15:0 CoA Isopentadecanoyl-CoA -> 1-isopentadecanoyl-sn-glycerol 3-phosphate (13-methyl-tetradecanoyl, iso-C15) + CoA | cytosol | 2.3.1.15 | I14_RS22685 or (I14_RS17325 and I14_RS06145) | -
isopentadecanoyl-1-acylglycerol-3-phosphate O-acyltransferase | 1-isopentadecanoyl-sn-glycerol 3-phosphate (13-methyl-tetradecanoyl, iso-C15) + fa3coa,Iso-C15:0 CoA Isopentadecanoyl-CoA -> CoA + H+ + 1,2-diisopentadecanoyl-sn-glycerol 3-phosphate (13-methyl-tetradecanoyl, iso-C15) | cytosol | 2.3.1.51 | I14_RS17060 | -
isopentadecanoyl-phosphatidate cytidylyltransferase | CTP + H+ + 1,2-diisopentadecanoyl-sn-glycerol 3-phosphate (13-methyl-tetradecanoyl, iso-C15) -> CDP-1,2-diisopentadecanoylglycerol (13-methyl-tetradecanoyl, iso-C15) + Diphosphate | cytosol | 2.7.7.41 | I14_RS00945 or I14_RS08265 | -
isopentadecanoyl-CDPdiacylglycerolsn-glycerol-3-phosphate 3-phosphatidyltransferase | CDP-1,2-diisopentadecanoylglycerol (13-methyl-tetradecanoyl, iso-C15) + Glycerol 3-phosphate -> CMP + H+ + Phosphatidylglycerophosphate (13-methyltetradecanoyl, iso-C15) | cytosol | 2.7.8.5 | I14_RS10665 or I14_RS08260 | -
isopentadecanoyl-Phosphatidylglycerophosphate phosphohydrolase | H2O + Phosphatidylglycerophosphate (13-methyltetradecanoyl, iso-C15) -> Phosphatidylglycerol (13-methyltetradecanoyl, iso-C15) + phosphate | cytosol | 3.1.3.27 | I14_RS02470 or I14_RS07830 | -
isopentadecanoyl-CDPdiacylglycerol-serine O-phosphatidyltransferase | CDP-1,2-diisopentadecanoylglycerol (13-methyl-tetradecanoyl, iso-C15) + L-serine -> CMP + H+ + Phosphatidylserine (13-methyl-tetradecanoyl, iso-C15) | cytosol | 2.7.8.8 | I14_RS14380 | -
isopentadecanoyl-phosphatidylserine decarboxylase | H+ + Phosphatidylserine (13-methyl-tetradecanoyl, iso-C15) -> CO2 + Phosphatidylethanolamine (13-methyl-tetradecanoyl, iso-C15) | cytosol | 4.1.1.65 | I14_RS23415 | -
isohexadecanoyl-glycerol-3-phosphate O-acyltransferase | Glycerol 3-phosphate + H+ + fa6coa,Iso-C16:0 CoA Isohexadecanoyl-CoA -> 1-isohexadecanoyl-sn-glycerol 3-phosphate (14-methyl-pentadecanoyl, iso-C16) + CoA | cytosol | 2.3.1.15 | I14_RS22685 or (I14_RS17325 and I14_RS06145) | -
isohexadecanoyl-1-acylglycerol-3-phosphate O-acyltransferase | 1-isohexadecanoyl-sn-glycerol 3-phosphate (14-methyl-pentadecanoyl, iso-C16) + fa6coa,Iso-C16:0 CoA Isohexadecanoyl-CoA -> CoA + H+ + 1,2-diisohexadecanoyl-sn-glycerol 3-phosphate (14-methyl-pentadecanoyl, iso-C16) | cytosol | 2.3.1.51 | I14_RS17060 | -
isohexadecanoyl-phosphatidate cytidylyltransferase | CTP + H+ + 1,2-diisohexadecanoyl-sn-glycerol 3-phosphate (14-methyl-pentadecanoyl, iso-C16) -> CDP-1,2-diisohexadecanoylglycerol (14-methyl-pentadecanoyl, iso-C16) + Diphosphate | cytosol | 2.7.7.41 | I14_RS08265 or I14_RS00945 | -
isohexadecanoyl-CDPdiacylglycerolsn-glycerol-3-phosphate 3-phosphatidyltransferase | CDP-1,2-diisohexadecanoylglycerol (14-methyl-pentadecanoyl, iso-C16) + Glycerol 3-phosphate -> CMP + H+ + Phosphatidylglycerophosphate (14-methylpentadecanoyl, iso-C16) | cytosol | 2.7.8.5 | I14_RS10665 or I14_RS08260 | -
isohexadecanoyl-Phosphatidylglycerophosphate phosphohydrolase | H2O + Phosphatidylglycerophosphate (14-methylpentadecanoyl, iso-C16) -> Phosphatidylglycerol (14-methylpentadecanoyl, iso-C16) + phosphate | cytosol | 3.1.3.27 | I14_RS02470 or I14_RS07830 | -
isohexadecanoyl-CDPdiacylglycerol-serine O-phosphatidyltransferase | CDP-1,2-diisohexadecanoylglycerol (14-methyl-pentadecanoyl, iso-C16) + L-serine -> CMP + H+ + Phosphatidylserine (14-methyl-pentadecanoyl, iso-C16) | cytosol | 2.7.8.8 | I14_RS14380 | -
isohexadecanoyl-phosphatidylserine decarboxylase | H+ + Phosphatidylserine (14-methyl-pentadecanoyl, iso-C16) -> CO2 + Phosphatidylethanolamine (14-methyl-pentadecanoyl, iso-C16) | cytosol | 4.1.1.65 | I14_RS23415 | -
isoheptadecanoyl-glycerol-3-phosphate O-acyltransferase | Glycerol 3-phosphate + fa11coa, Iso-C17:0 CoA Isoheptadecanoyl-CoA -> 1-isoheptadecanoyl-sn-glycerol 3-phosphate (15-methyl-hexadecanoyl, iso-C17) + CoA | cytosol | 2.3.1.15 | I14_RS22685 or (I14_RS17325 and I14_RS06145) | -
isoheptadecanoyl-1-acylglycerol-3-phosphate O-acyltransferase | 1-isoheptadecanoyl-sn-glycerol 3-phosphate (15-methyl-hexadecanoyl, iso-C17) + fa11coa, Iso-C17:0 CoA Isoheptadecanoyl-CoA -> CoA + 1,2-diisoheptadecanoyl-sn-glycerol 3-phosphate (15-methyl-hexadecanoyl, iso-C17) | cytosol | 2.3.1.51 | I14_RS17060 | -
isoheptadecanoyl-phosphatidate cytidylyltransferase | CTP + H+ + 1,2-diisoheptadecanoyl-sn-glycerol 3-phosphate (15-methyl-hexadecanoyl, iso-C17) -> CDP-1,2-diisoheptadecanoylglycerol (15-methyl-hexadecanoyl, iso-C17) + Diphosphate | cytosol | 2.7.7.41 | I14_RS00945 or I14_RS08265 | -
isoheptadecanoyl-CDPdiacylglycerolsn-glycerol-3-phosphate 3-phosphatidyltransferase | CDP-1,2-diisoheptadecanoylglycerol (15-methyl-hexadecanoyl, iso-C17) + Glycerol 3-phosphate -> CMP + H+ + Phosphatidylglycerophosphate (15-methyl-hexadecanoyl, iso-C17) | cytosol | 2.7.8.5 | I14_RS10665 or I14_RS08260 | -
isoheptadecanoyl-Phosphatidylglycerophosphate phosphohydrolase | H2O + Phosphatidylglycerophosphate (15-methyl-hexadecanoyl, iso-C17) -> Phosphatidylglycerol (15-methyl-hexadecanoyl, iso-C17) + phosphate | cytosol | 3.1.3.27 | I14_RS02470 or I14_RS07830 | -
isoheptadecanoyl-CDPdiacylglycerol-serine O-phosphatidyltransferase | CDP-1,2-diisoheptadecanoylglycerol (15-methyl-hexadecanoyl, iso-C17) + L-serine -> CMP + H+ + Phosphatidylserine (15-methyl-hexadecanoyl, iso-C17) | cytosol | 2.7.8.8 | I14_RS14380 | -
isoheptadecanoyl-phosphatidylserine decarboxylase | H+ + Phosphatidylserine (15-methyl-hexadecanoyl, iso-C17) -> CO2 + Phosphatidylethanolamine (15-methyl-hexadecanoyl, iso-C17) | cytosol | 4.1.1.65 | I14_RS23415 | -
Glycerol-3-Phosphate Dehydrogenase (NAD) | Glycerol 3-phosphate + NAD+ <-> Dihydroxyacetone phosphate + H+ + NADH | cytosol | 1.1.1.94 | I14_RS20155 | -
Alkaline Phosphatase | Dihydroxyacetone phosphate + H2O -> glycerone + phosphate | cytosol | 3.1.3.1 | I14_RS02295 | -
glycerol-3-phosphate dehydrogenase (NADP) | Glycerol 3-phosphate + NADP+ -> Dihydroxyacetone phosphate + H+ + NADPH | cytosol | 1.1.1.94 | I14_RS20155 | -
glycerol-3-phosphate dehydrogenase (ubiquinone-8) | Glycerol 3-phosphate + Ubiquinone-8 -> Dihydroxyacetone phosphate + Ubiquinol-8 | cytosol | 1.1.99.5 | I14_RS19125 or (I14_RS12825 and I14_RS12830) | -
glycerol-3-phosphate dehydrogenase (menaquinone-8) | Glycerol 3-phosphate + Menaquinone 8 -> Dihydroxyacetone phosphate + Menaquinol 8 | cytosol | 1.1.99.5 | I14_RS19125 or (I14_RS12825 and I14_RS12830) | -
glycerol-3-phosphate dehydrogenase (demethylmenaquinone-8) | 2-Demethylmenaquinone 8 + Glycerol 3-phosphate -> 2-Demethylmenaquinol 8 + Dihydroxyacetone phosphate | cytosol | 1.1.99.5 | I14_RS19125 or (I14_RS12825 and I14_RS12830) | -
glycerol 3 phosphate dehydrogenase FAD irreversible | FAD + Glycerol 3-phosphate -> Dihydroxyacetone phosphate + FADH2 | cytosol | - | I14_RS12830 or I14_RS19125 or I14_RS12825 | -
Phosphatidylserine syntase (n-C14:0) | CDP-1,2-ditetradecanoylglycerol + L-serine -> CMP + H+ + phosphatidylserine (ditetradecanoyl, n-C14:0) | cytosol | 2.7.8.8 | I14_RS14380 | -
Phosphatidylserine decarboxylase (n-C14:0) | H+ + phosphatidylserine (ditetradecanoyl, n-C14:0) -> CO2 + phosphatidylethanolamine (ditetradecanoyl, n-C14:0) | cytosol | 4.1.1.65 | I14_RS23415 | -
6-carboxyhexanoate-CoA ligase | ATP + CoA + Pimelate -> AMP + Pimeloyl-CoA + Diphosphate | cytosol | 6.2.1.14 | - | -
diacylglycerol kinase (n-C12:0) | 1,2-Diacyl-sn-glycerol (didodecanoyl, n-C12:0) + ATP -> ADP + H+ + 1,2-didodecanoyl-sn-glycerol 3-phosphate | cytosol | 2.7.1.107 | I14_RS22690 | -
diacylglycerol kinase (n-C14:0) | 1,2-Diacyl-sn-glycerol (ditetradecanoyl, n-C14:0) + ATP -> ADP + H+ + 1,2-ditetradecanoyl-sn-glycerol 3-phosphate | cytosol | 2.7.1.107 | I14_RS22690 | -
diacylglycerol kinase (n-C14:1) | 1,2-Diacyl-sn-glycerol (ditetradec-7-enoyl, n-C14:1) + ATP -> ADP + H+ + 1,2-ditetradec-7-enoyl-sn-glycerol 3-phosphate | cytosol | 2.7.1.107 | I14_RS22690 | -
diacylglycerol kinase (n-C16:0) | 1,2-Diacyl-sn-glycerol (dihexadecanoyl, n-C16:0) + ATP -> ADP + H+ + 1,2-dihexadecanoyl-sn-glycerol 3-phosphate | cytosol | 2.7.1.107 | I14_RS22690 | -
diacylglycerol kinase (n-C16:1) | 1,2-Diacyl-sn-glycerol (dihexadec-9-enoyl, n-C16:1) + ATP -> ADP + H+ + 1,2-dihexadec-9-enoyl-sn-glycerol 3-phosphate | cytosol | 2.7.1.107 | I14_RS22690 | -
diacylglycerol kinase (n-C18:0) | 1,2-Diacyl-sn-glycerol (dioctadecanoyl, n-C18:0) + ATP -> ADP + H+ + 1,2-dioctadecanoyl-sn-glycerol 3-phosphate | cytosol | 2.7.1.107 | I14_RS22690 | -
diacylglycerol kinase (n-C18:1) | 1,2-Diacyl-sn-glycerol (dioctadec-11-enoyl, n-C18:1) + ATP -> ADP + H+ + 1,2-dioctadec-11-enoyl-sn-glycerol 3-phosphate | cytosol | 2.7.1.107 | I14_RS22690 | -
Glycerophosphodiester Phosphodiesterase (Glycerophosphocholine) | sn-Glycero-3-phosphocholine + H2O -> Choline + Glycerol 3-phosphate + H+ | cytosol | 3.1.4.2, 3.1.4.46 | I14_RS19285 or I14_RS12815 | -
anteisoheptadecanoyl-Diacylglycerol kinase | 1,2-Dianteisoheptadecanoyl-sn-glycerol + ATP -> ADP + H+ + 1,2-dianteisoheptadecanoyl-sn-glycerol 3-phosphate (14-methyl-hexadecanoyl, anteiso-C17) | cytosol | 2.7.1.107 | I14_RS22690 | -
anteisopentadecanoyl-Diacylglycerol kinase | 1,2-Dianteisopentadecanoyl-sn-glycerol + ATP -> ADP + H+ + 1,2-dianteisopentadecanoyl-sn-glycerol 3-phosphate (12-methyl-tetradecanoyl, anteiso-C15) | cytosol | 2.7.1.107 | I14_RS22690 | -
isoheptadecanoyl-Diacylglycerol kinase | 1,2-Diisoheptadecanoyl-sn-glycerol + ATP -> ADP + H+ + 1,2-diisoheptadecanoyl-sn-glycerol 3-phosphate (15-methyl-hexadecanoyl, iso-C17) | cytosol | 2.7.1.107 | I14_RS22690 | -
isohexadecanoyl-Diacylglycerol kinase | 1,2-Diisohexadecanoyl-sn-glycerol + ATP -> ADP + H+ + 1,2-diisohexadecanoyl-sn-glycerol 3-phosphate (14-methyl-pentadecanoyl, iso-C16) | cytosol | 2.7.1.107 | I14_RS22690 | -
isopentadecanoyl-Diacylglycerol kinase | 1,2-Diisopentadecanoyl-sn-glycerol + ATP -> ADP + H+ + 1,2-diisopentadecanoyl-sn-glycerol 3-phosphate (13-methyl-tetradecanoyl, iso-C15) | cytosol | 2.7.1.107 | I14_RS22690 | -
isotetradecanoyl-Diacylglycerol kinase | 1,2-Diisotetradecanoyl-sn-glycerol + ATP -> ADP + H+ + 1,2-diisotetradecanoyl-sn-glycerol 3-phosphate (12-methyl-tridecanoyl, iso-C14) | cytosol | 2.7.1.107 | I14_RS22690 | -
Lysophospholipase L1 (2-acylglycerophosphoethanolamine, n-C12:0) | 1-Acyl-sn-glycero-3-phosphoethanolamine (n-C12:0) + H2O -> laurate + sn-Glycero-3-phosphoethanolamine + H+ | cytosol | 3.1.1.5 | I14_RS21385 | -
Glycerophosphodiester phosphodiesterase (Glycerophosphoethanolamine) | sn-Glycero-3-phosphoethanolamine + H2O -> Ethanolamine + Glycerol 3-phosphate + H+ | cytosol | 3.1.4.46 | I14_RS19285 or I14_RS12815 | -
Lysophospholipase L1 (2-acylglycerophosphoethanolamine, n-C14:0) | 1-Acyl-sn-glycero-3-phosphoethanolamine (n-C14:0) + H2O -> sn-Glycero-3-phosphoethanolamine + H+ + tetradecanoate (n-C14:0) | cytosol | 3.1.1.5 | I14_RS21385 | -
Lysophospholipase L1 (2-acylglycerophosphoethanolamine, n-C14:1) | 1-Acyl-sn-glycero-3-phosphoethanolamine (n-C14:1) + H2O -> sn-Glycero-3-phosphoethanolamine + H+ + tetradecenoate (n-C14:1) | cytosol | 3.1.1.5 | I14_RS21385 | -
Lysophospholipase L1 (2-acylglycerophosphoethanolamine, n-C16:0) | 1-Acyl-sn-glycero-3-phosphoethanolamine (n-C16:0) + H2O -> sn-Glycero-3-phosphoethanolamine + H+ + Hexadecanoate (n-C16:0) | cytosol | 3.1.1.5 | I14_RS21385 | -
Lysophospholipase L1 (2-acylglycerophosphoethanolamine, n-C16:1) | 1-Acyl-sn-glycero-3-phosphoethanolamine (n-C16:1) + H2O -> sn-Glycero-3-phosphoethanolamine + H+ + Hexadecenoate (n-C16:1) | cytosol | 3.1.1.5 | I14_RS21385 | -
Lysophospholipase L1 (2-acylglycerophosphoethanolamine, n-C18:0) | 1-Acyl-sn-glycero-3-phosphoethanolamine (n-C18:0) + H2O -> sn-Glycero-3-phosphoethanolamine + H+ + octadecanoate (n-C18:0) | cytosol | 3.1.1.5 | I14_RS21385 | -
Lysophospholipase L1 (2-acylglycerophosphoethanolamine, n-C18:1) | 1-Acyl-sn-glycero-3-phosphoethanolamine (n-C18:1) + H2O -> sn-Glycero-3-phosphoethanolamine + H+ + octadecenoate (n-C18:1) | cytosol | 3.1.1.5 | I14_RS21385 | -
Lysophospholipase L1 (2-acylglycerophosphoglycerol, n-C12:0) | 1-Acyl-sn-glycero-3-phosphoglycerol (n-C12:0) + H2O -> laurate + Glycerophosphoglycerol + H+ | cytosol | 3.1.1.5 | I14_RS21385 | -
Glycerophosphodiester phosphodiesterase (Glycerophosphoglycerol) | Glycerophosphoglycerol + H2O -> Glycerol 3-phosphate + Glycerol + H+ | cytosol | 3.1.4.46 | I14_RS19285 or I14_RS12815 | -
Lysophospholipase L1 (2-acylglycerophosphoglycerol, n-C14:0) | 1-Acyl-sn-glycero-3-phosphoglycerol (n-C14:0) + H2O -> Glycerophosphoglycerol + H+ + tetradecanoate (n-C14:0) | cytosol | 3.1.1.5 | I14_RS21385 | -
Lysophospholipase L1 (2-acylglycerophosphoglycerol, n-C14:1) | 1-Acyl-sn-glycero-3-phosphoglycerol (n-C14:1) + H2O -> Glycerophosphoglycerol + H+ + tetradecenoate (n-C14:1) | cytosol | 3.1.1.5 | I14_RS21385 | -
Lysophospholipase L1 (2-acylglycerophosphoglycerol, n-C16:0) | 1-Acyl-sn-glycero-3-phosphoglycerol (n-C16:0) + H2O -> Glycerophosphoglycerol + H+ + Hexadecanoate (n-C16:0) | cytosol | 3.1.1.5 | I14_RS21385 | -
Lysophospholipase L1 (2-acylglycerophosphoglycerol, n-C16:1) | 1-Acyl-sn-glycero-3-phosphoglycerol (n-C16:1) + H2O -> Glycerophosphoglycerol + H+ + Hexadecenoate (n-C16:1) | cytosol | 3.1.1.5 | I14_RS21385 | -
Lysophospholipase L1 (2-acylglycerophosphoglycerol, n-C18:0) | 1-Acyl-sn-glycero-3-phosphoglycerol (n-C18:0) + H2O -> Glycerophosphoglycerol + H+ + octadecanoate (n-C18:0) | cytosol | 3.1.1.5 | I14_RS21385 | -
Lysophospholipase L1 (2-acylglycerophosphoglycerol, n-C18:1) | 1-Acyl-sn-glycero-3-phosphoglycerol (n-C18:1) + H2O -> Glycerophosphoglycerol + H+ + octadecenoate (n-C18:1) | cytosol | 3.1.1.5 | I14_RS21385 | -
Lysophospholipase L2 (2-acylglycerophosphotidate, n-C12:0) | 2-dodecanoyl-sn-glycerol 3-phosphate + H2O -> laurate + Glycerol 3-phosphate + 2 H+ | cytosol | 3.1.1.5 | I14_RS21385 | -
Lysophospholipase L2 (2-acylglycerophosphotidate, n-C14:0) | 2-tetradecanoyl-sn-glycerol 3-phosphate + H2O -> Glycerol 3-phosphate + 2 H+ + tetradecanoate (n-C14:0) | cytosol | 3.1.1.5 | I14_RS21385 | -
Lysophospholipase L2 (2-acylglycerophosphotidate, n-C14:1) | 2-tetradec-7-enoyl-sn-glycerol 3-phosphate + H2O -> Glycerol 3-phosphate + 2 H+ + tetradecenoate (n-C14:1) | cytosol | 3.1.1.5 | I14_RS21385 | -
Lysophospholipase L2 (2-acylglycerophosphotidate, n-C16:0) | 2-hexadecanoyl-sn-glycerol 3-phosphate + H2O -> Glycerol 3-phosphate + 2 H+ + Hexadecanoate (n-C16:0) | cytosol | 3.1.1.5 | I14_RS21385 | -
Lysophospholipase L2 (2-acylglycerophosphotidate, n-C16:1) | 2-hexadec-9-enoyl-sn-glycerol 3-phosphate + H2O -> Glycerol 3-phosphate + 2 H+ + Hexadecenoate (n-C16:1) | cytosol | 3.1.1.5 | I14_RS21385 | -
Lysophospholipase L2 (2-acylglycerophosphotidate, n-C18:0) | 2-octadecanoyl-sn-glycerol 3-phosphate + H2O -> Glycerol 3-phosphate + 2 H+ + octadecanoate (n-C18:0) | cytosol | 3.1.1.5 | I14_RS21385 | -
Lysophospholipase L2 (2-acylglycerophosphotidate, n-C18:1) | 2-octadec-11-enoyl-sn-glycerol 3-phosphate + H2O -> Glycerol 3-phosphate + 2 H+ + octadecenoate (n-C18:1) | cytosol | 3.1.1.5 | I14_RS21385 | -
Lysophospholipase L2 (2-acylglycerophosphoethanolamine, n-C12:0) | 2-Acyl-sn-glycero-3-phosphoethanolamine (n-C12:0) + H2O -> laurate + sn-Glycero-3-phosphoethanolamine + H+ | cytosol | 3.1.1.5 | I14_RS21385 | -
Lysophospholipase L2 (2-acylglycerophosphoethanolamine, n-C14:0) | 2-Acyl-sn-glycero-3-phosphoethanolamine (n-C14:0) + H2O -> sn-Glycero-3-phosphoethanolamine + H+ + tetradecanoate (n-C14:0) | cytosol | 3.1.1.5 | I14_RS21385 | -
Lysophospholipase L2 (2-acylglycerophosphoethanolamine, n-C14:1) | 2-Acyl-sn-glycero-3-phosphoethanolamine (n-C14:1) + H2O -> sn-Glycero-3-phosphoethanolamine + H+ + tetradecenoate (n-C14:1) | cytosol | 3.1.1.5 | I14_RS21385 | -
Lysophospholipase L2 (2-acylglycerophosphoethanolamine, n-C16:0) | 2-Acyl-sn-glycero-3-phosphoethanolamine (n-C16:0) + H2O -> sn-Glycero-3-phosphoethanolamine + H+ + Hexadecanoate (n-C16:0) | cytosol | 3.1.1.5 | I14_RS21385 | -
Lysophospholipase L2 (2-acylglycerophosphoethanolamine, n-C16:1) | 2-Acyl-sn-glycero-3-phosphoethanolamine (n-C16:1) + H2O -> sn-Glycero-3-phosphoethanolamine + H+ + Hexadecenoate (n-C16:1) | cytosol | 3.1.1.5 | I14_RS21385 | -
Lysophospholipase L2 (2-acylglycerophosphoethanolamine, n-C18:0) | 2-Acyl-sn-glycero-3-phosphoethanolamine (n-C18:0) + H2O -> sn-Glycero-3-phosphoethanolamine + H+ + octadecanoate (n-C18:0) | cytosol | 3.1.1.5 | I14_RS21385 | -
Lysophospholipase L2 (2-acylglycerophosphoethanolamine, n-C18:1) | 2-Acyl-sn-glycero-3-phosphoethanolamine (n-C18:1) + H2O -> sn-Glycero-3-phosphoethanolamine + H+ + octadecenoate (n-C18:1) | cytosol | 3.1.1.5 | I14_RS21385 | -
Lysophospholipase L2 (2-acylglycerophosphoglycerol, n-C12:0) | 2-Acyl-sn-glycero-3-phosphoglycerol (n-C12:0) + H2O -> laurate + Glycerophosphoglycerol + H+ | cytosol | 3.1.1.5 | I14_RS21385 | -
Lysophospholipase L2 (2-acylglycerophosphoglycerol, n-C14:0) | 2-Acyl-sn-glycero-3-phosphoglycerol (n-C14:0) + H2O -> Glycerophosphoglycerol + H+ + tetradecanoate (n-C14:0) | cytosol | 3.1.1.5 | I14_RS21385 | -
Lysophospholipase L2 (2-acylglycerophosphoglycerol, n-C14:1) | 2-Acyl-sn-glycero-3-phosphoglycerol (n-C14:1) + H2O -> Glycerophosphoglycerol + H+ + tetradecenoate (n-C14:1) | cytosol | 3.1.1.5 | I14_RS21385 | -
Lysophospholipase L2 (2-acylglycerophosphoglycerol, n-C16:0) | 2-Acyl-sn-glycero-3-phosphoglycerol (n-C16:0) + H2O -> Glycerophosphoglycerol + H+ + Hexadecanoate (n-C16:0) | cytosol | 3.1.1.5 | I14_RS21385 | -
Lysophospholipase L2 (2-acylglycerophosphoglycerol, n-C16:1) | 2-Acyl-sn-glycero-3-phosphoglycerol (n-C16:1) + H2O -> Glycerophosphoglycerol + H+ + Hexadecenoate (n-C16:1) | cytosol | 3.1.1.5 | I14_RS21385 | -
Lysophospholipase L2 (2-acylglycerophosphoglycerol, n-C18:0) | 2-Acyl-sn-glycero-3-phosphoglycerol (n-C18:0) + H2O -> Glycerophosphoglycerol + H+ + octadecanoate (n-C18:0) | cytosol | 3.1.1.5 | I14_RS21385 | -
Lysophospholipase L2 (2-acylglycerophosphoglycerol, n-C18:1) | 2-Acyl-sn-glycero-3-phosphoglycerol (n-C18:1) + H2O -> Glycerophosphoglycerol + H+ + octadecenoate (n-C18:1) | cytosol | 3.1.1.5 | I14_RS21385 | -